SRR9219867.asm1 (Gibbons-Lab/2021_microbiome_course_data): TCA cycle
Organism: an organism or community that the file does not name
4 reactions and 7 genes.
The model file names no subsystems; reactions are grouped by the subsystem or pathway that their identifiers have in BiGG, VMH, KEGG or MetaCyc, so a group may be only a fragment of its pathway.

- Fumarate + Menaquinol 6 -> Menaquinone 6 + Succinate in the cytosol. FRD5 (EC 1.3.99.1), encoded by k141_44_46.
- ATP + Bicarbonate + Pyruvate -> ADP + H+ + Oxaloacetate + Phosphate in the cytosol. Pyruvate carboxylase (EC 6.4.1.1), encoded by k141_145_19 or k141_145_20.
- Dihydrolipoamide + NAD+ -> H+ + Lipoamide + NADH in the cytosol. Pyruvate dehydrogenase (dihydrolipoamide dehydrogenase) reversible (EC 1.8.1.4), encoded by k141_217_3 or k141_225_35 or k141_256_21.
- 2-Oxoglutarate + H+ + Lipoamide <-> CO2 + S Succinyldihydrolipoamide in the cytosol. Oxoglutarate dehydrogenase (lipoamide) (EC 1.2.4.2), encoded by k141_203_161.

Genes: k141_203_161, k141_44_46, k141_145_19, k141_145_20, k141_217_3, k141_225_35, k141_256_21